Transport, periplasmatic in Escherichia coli MS 198 1 (part 6 of 6)
Subsystem of AGORA2 Escherichia coli MS 198 1, a genome-scale metabolic model of Escherichia coli MS 198 1, version 2.01. It holds 1155 reactions.

- Sb_Y (Intermediate Of M4) [extracellular space] <-> Sb_Y (Intermediate Of M4) [periplasm]. Sb_Y (Intermediate Of M4) diffusion extracellular to periplasm, no gene assigned.
- SCH 488128 [extracellular space] <-> SCH 488128 [periplasm]. SCH 488128 diffusion extracellular to periplasm, no gene assigned.
- H+ [periplasm] + SCH 488128 [periplasm] -> H+ [cytosol] + SCH 488128 [cytosol]. Glucuronate transport in via proton symport SCH 488128, periplasmatic, no gene assigned.
- SCH 57871 Glucuronide [extracellular space] <-> SCH 57871 Glucuronide [periplasm]. SCH 57871 Glucuronide diffusion extracellular to periplasm, no gene assigned.
- H+ [periplasm] + SCH 57871 Glucuronide [periplasm] -> H+ [cytosol] + SCH 57871 Glucuronide [cytosol]. Glucuronate transport in via proton symport SCH 57871 Glucuronide, periplasmatic, no gene assigned.
- SCH 57871 [cytosol] -> SCH 57871 [periplasm]. beta-glucuronidase reaction product export SCH 57871, periplasmatic, no gene assigned.
- SCH 57871 [extracellular space] <-> SCH 57871 [periplasm]. SCH 57871 diffusion extracellular to periplasm, no gene assigned.
- selenite [extracellular space] <-> selenite [periplasm]. selenite diffusion extracellular to periplasm, no gene assigned.
- selenate [extracellular space] <-> selenate [periplasm]. selenate diffusion extracellular to periplasm, no gene assigned.
- D-serine [extracellular space] <-> D-serine [periplasm]. D-serine diffusion extracellular to periplasm, no gene assigned.
- H+ [periplasm] + D-serine [periplasm] <-> H+ [cytosol] + D-serine [cytosol]. d_Serine transport via proton symport, periplasmatic, no gene assigned.
- L-serine [extracellular space] <-> L-serine [periplasm]. L-serine diffusion extracellular to periplasm, no gene assigned.
- H+ [periplasm] + L-serine [periplasm] -> H+ [cytosol] + L-serine [cytosol]. Major Facilitator (Mfs) Tcdb:2.A.18.8.1, periplasmatic, no gene assigned.
- L-serine [periplasm] <-> L-serine [cytosol]. Major Facilitator (Mfs) Tcdb:2.A.1.44.1, periplasmatic, no gene assigned.
- Nw 1689 Acyl Glucuronide [extracellular space] <-> Nw 1689 Acyl Glucuronide [periplasm]. Nw 1689 Acyl Glucuronide diffusion extracellular to periplasm, no gene assigned.
- H+ [periplasm] + Nw 1689 Acyl Glucuronide [periplasm] -> H+ [cytosol] + Nw 1689 Acyl Glucuronide [cytosol]. Glucuronate transport in via proton symport Nw 1689 Acyl Glucuronide, periplasmatic, no gene assigned.
- Nw 1689 (N-Dealkylated Safinamide) [cytosol] -> Nw 1689 (N-Dealkylated Safinamide) [periplasm]. beta-glucuronidase reaction product export Nw 1689 (N-Dealkylated Safinamide), periplasmatic, no gene assigned.
- Nw 1689 (N-Dealkylated Safinamide) [extracellular space] <-> Nw 1689 (N-Dealkylated Safinamide) [periplasm]. Nw 1689 (N-Dealkylated Safinamide) diffusion extracellular to periplasm, no gene assigned.
- Sulfathiazole Glucuronide [extracellular space] <-> Sulfathiazole Glucuronide [periplasm]. Sulfathiazole Glucuronide diffusion extracellular to periplasm, no gene assigned.
- H+ [periplasm] + Sulfathiazole Glucuronide [periplasm] -> H+ [cytosol] + Sulfathiazole Glucuronide [cytosol]. Glucuronate transport in via proton symport Sulfathiazole Glucuronide, periplasmatic, no gene assigned.
- Sulfathiazole [cytosol] -> Sulfathiazole [periplasm]. beta-glucuronidase reaction product export Sulfathiazole, periplasmatic, no gene assigned.
- Sulfathiazole [extracellular space] <-> Sulfathiazole [periplasm]. Sulfathiazole diffusion extracellular to periplasm, no gene assigned.
- Siroheme [extracellular space] <-> Siroheme [periplasm]. Siroheme diffusion extracellular to periplasm, no gene assigned.
- ATP [cytosol] + H2O [cytosol] + Siroheme [periplasm] -> ADP [cytosol] + H+ [cytosol] + phosphate [cytosol] + Siroheme [cytosol]. Siroheme transport via ABC system, periplasmatic, no gene assigned.
- simvastatin-acyl-glucuronide [extracellular space] <-> simvastatin-acyl-glucuronide [periplasm]. simvastatin-acyl-glucuronide diffusion extracellular to periplasm, no gene assigned.
- H+ [periplasm] + simvastatin-acyl-glucuronide [periplasm] -> H+ [cytosol] + simvastatin-acyl-glucuronide [cytosol]. Glucuronate transport in via proton symport simvastatin-acyl-glucuronide, periplasmatic, no gene assigned.
- 2-Sulfamoylacetylphenol Glucuronide [extracellular space] <-> 2-Sulfamoylacetylphenol Glucuronide [periplasm]. 2-Sulfamoylacetylphenol Glucuronide diffusion extracellular to periplasm, no gene assigned.
- H+ [periplasm] + 2-Sulfamoylacetylphenol Glucuronide [periplasm] -> H+ [cytosol] + 2-Sulfamoylacetylphenol Glucuronide [cytosol]. Glucuronate transport in via proton symport 2-Sulfamoylacetylphenol Glucuronide, periplasmatic, no gene assigned.
- 2-Sulfamoylacetylphenol [cytosol] -> 2-Sulfamoylacetylphenol [periplasm]. beta-glucuronidase reaction product export 2-Sulfamoylacetylphenol, periplasmatic, no gene assigned.
- 2-Sulfamoylacetylphenol [extracellular space] <-> 2-Sulfamoylacetylphenol [periplasm]. 2-Sulfamoylacetylphenol diffusion extracellular to periplasm, no gene assigned.
- simvastatin dihydroxy acid form [cytosol] -> simvastatin dihydroxy acid form [periplasm]. beta-glucuronidase reaction product export simvastatin dihydroxy acid form, periplasmatic, no gene assigned.
- simvastatin dihydroxy acid form [extracellular space] <-> simvastatin dihydroxy acid form [periplasm]. simvastatin dihydroxy acid form diffusion extracellular to periplasm, no gene assigned.
- SN38 glucuronide [extracellular space] <-> SN38 glucuronide [periplasm]. SN38 glucuronide diffusion extracellular to periplasm, no gene assigned.
- H+ [periplasm] + SN38 glucuronide [periplasm] -> H+ [cytosol] + SN38 glucuronide [cytosol]. Glucuronate transport in via proton symport SN38 glucuronide, periplasmatic, no gene assigned.
- SN-38 [cytosol] -> SN-38 [periplasm]. beta-glucuronidase reaction product export SN-38 (active metabolite of irinotecan), periplasmatic, no gene assigned.
- SN-38 [extracellular space] <-> SN-38 [periplasm]. SN-38 diffusion extracellular to periplasm, no gene assigned.
- sulfate [extracellular space] <-> sulfate [periplasm]. sulfate diffusion extracellular to periplasm, no gene assigned.
- H+ [periplasm] + sulfate [periplasm] <-> H+ [cytosol] + sulfate [cytosol]. sulfate transport in via proton symport, periplasmatic, no gene assigned.
- ATP [cytosol] + H2O [cytosol] + sulfate [periplasm] -> ADP [cytosol] + H+ [cytosol] + phosphate [cytosol] + sulfate [cytosol]. sulfate transport via ABC system, periplasmatic (EC 3.6.3.25), no gene assigned.
- Spermidine [extracellular space] <-> Spermidine [periplasm]. Spermidine diffusion extracellular to periplasm, no gene assigned.
- ATP [cytosol] + H2O [cytosol] + Spermidine [periplasm] -> ADP [cytosol] + H+ [cytosol] + phosphate [cytosol] + Spermidine [cytosol]. spermidine transport via ABC system, periplasmatic (EC 3.6.3.31), no gene assigned.
- Sulfinpyrazone Glucuronide [extracellular space] <-> Sulfinpyrazone Glucuronide [periplasm]. Sulfinpyrazone Glucuronide diffusion extracellular to periplasm, no gene assigned.
- H+ [periplasm] + Sulfinpyrazone Glucuronide [periplasm] -> H+ [cytosol] + Sulfinpyrazone Glucuronide [cytosol]. Glucuronate transport in via proton symport Sulfinpyrazone Glucuronide, periplasmatic, no gene assigned.
- Sulfinpyrazone Sulfone Glucuronide [extracellular space] <-> Sulfinpyrazone Sulfone Glucuronide [periplasm]. Sulfinpyrazone Sulfone Glucuronide diffusion extracellular to periplasm, no gene assigned.
- H+ [periplasm] + Sulfinpyrazone Sulfone Glucuronide [periplasm] -> H+ [cytosol] + Sulfinpyrazone Sulfone Glucuronide [cytosol]. Glucuronate transport in via proton symport Sulfinpyrazone Sulfone Glucuronide, periplasmatic, no gene assigned.
- Sulfinpyrazone Sulfone [cytosol] -> Sulfinpyrazone Sulfone [periplasm]. beta-glucuronidase reaction product export Sulfinpyrazone Sulfone, periplasmatic, no gene assigned.
- Sulfinpyrazone Sulfone [extracellular space] <-> Sulfinpyrazone Sulfone [periplasm]. Sulfinpyrazone Sulfone diffusion extracellular to periplasm, no gene assigned.
- Sulfinpyrazone [cytosol] -> Sulfinpyrazone [periplasm]. beta-glucuronidase reaction product export Sulfinpyrazone, periplasmatic, no gene assigned.
- Sulfinpyrazone [extracellular space] <-> Sulfinpyrazone [periplasm]. Sulfinpyrazone diffusion extracellular to periplasm, no gene assigned.
- Sitagliptin M3 (Ether Glucuronide Conjugate Of A Hydroxylated Derivative) [extracellular space] <-> Sitagliptin M3 (Ether Glucuronide Conjugate Of A Hydroxylated Derivative) [periplasm]. Sitagliptin M3 (Ether Glucuronide Conjugate Of A Hydroxylated Derivative) diffusion extracellular to periplasm, no gene assigned.
- H+ [periplasm] + Sitagliptin M3 (Ether Glucuronide Conjugate Of A Hydroxylated Derivative) [periplasm] -> H+ [cytosol] + Sitagliptin M3 (Ether Glucuronide Conjugate Of A Hydroxylated Derivative) [cytosol]. Glucuronate transport in via proton symport Sitagliptin M3 (Ether Glucuronide Conjugate Of A Hydroxylated Derivative), periplasm... <Preview truncated at 128 characters>, no gene assigned.
- Sitagliptin M4 (N-Carbomyl Glucuronide Conjugate) [extracellular space] <-> Sitagliptin M4 (N-Carbomyl Glucuronide Conjugate) [periplasm]. Sitagliptin M4 (N-Carbomyl Glucuronide Conjugate) diffusion extracellular to periplasm, no gene assigned.
- H+ [periplasm] + Sitagliptin M4 (N-Carbomyl Glucuronide Conjugate) [periplasm] -> H+ [cytosol] + Sitagliptin M4 (N-Carbomyl Glucuronide Conjugate) [cytosol]. Glucuronate transport in via proton symport Sitagliptin M4 (N-Carbomyl Glucuronide Conjugate), periplasmatic, no gene assigned.
- Sitagliptin [cytosol] -> Sitagliptin [periplasm]. beta-glucuronidase reaction product export Sitagliptin, periplasmatic, no gene assigned.
- Sitagliptin [extracellular space] <-> Sitagliptin [periplasm]. Sitagliptin diffusion extracellular to periplasm, no gene assigned.
- Sucrose [extracellular space] <-> Sucrose [periplasm]. Sucrose diffusion extracellular to periplasm, no gene assigned.
- Phosphoenolpyruvate [cytosol] + Sucrose [periplasm] -> Pyruvate [cytosol] + Sucrose 6-phosphate [cytosol]. sucrose transport via PEP:Pyr PTS, periplasmatic, no gene assigned.
- sulfoacetate [extracellular space] <-> sulfoacetate [periplasm]. sulfoacetate diffusion extracellular to periplasm, no gene assigned.
- ATP [cytosol] + H2O [cytosol] + sulfoacetate [periplasm] -> ADP [cytosol] + H+ [cytosol] + phosphate [cytosol] + sulfoacetate [cytosol]. sulfoacetate transport via ABC system, periplasmatic, no gene assigned.
- S-4-Hydroxywarfarin Glucuronate [extracellular space] <-> S-4-Hydroxywarfarin Glucuronate [periplasm]. S-4-Hydroxywarfarin Glucuronate diffusion extracellular to periplasm, no gene assigned.
- S-4-Hydroxywarfarin Glucuronate [periplasm] + H+ [periplasm] -> S-4-Hydroxywarfarin Glucuronate [cytosol] + H+ [cytosol]. Glucuronate transport in via proton symport S-4-Hydroxywarfarin Glucuronate, periplasmatic, no gene assigned.
- S-4-Hydroxywarfarin [cytosol] -> S-4-Hydroxywarfarin [periplasm]. beta-glucuronidase reaction product export S-4-Hydroxywarfarin, periplasmatic, no gene assigned.
- S-4-Hydroxywarfarin [extracellular space] <-> S-4-Hydroxywarfarin [periplasm]. S-4-Hydroxywarfarin diffusion extracellular to periplasm, no gene assigned.
- S-6-Hydroxywarfarin Glucuronate [extracellular space] <-> S-6-Hydroxywarfarin Glucuronate [periplasm]. S-6-Hydroxywarfarin Glucuronate diffusion extracellular to periplasm, no gene assigned.
- S-6-Hydroxywarfarin Glucuronate [periplasm] + H+ [periplasm] -> S-6-Hydroxywarfarin Glucuronate [cytosol] + H+ [cytosol]. Glucuronate transport in via proton symport S-6-Hydroxywarfarin Glucuronate, periplasmatic, no gene assigned.
- S-6-Hydroxywarfarin [cytosol] -> S-6-Hydroxywarfarin [periplasm]. beta-glucuronidase reaction product export S-6-Hydroxywarfarin, periplasmatic, no gene assigned.
- S-6-Hydroxywarfarin [extracellular space] <-> S-6-Hydroxywarfarin [periplasm]. S-6-Hydroxywarfarin diffusion extracellular to periplasm, no gene assigned.
- D-Tagaturonate [extracellular space] <-> D-Tagaturonate [periplasm]. D-Tagaturonate diffusion extracellular to periplasm, no gene assigned.
- ATP [cytosol] + H2O [cytosol] + D-Tagaturonate [periplasm] -> ADP [cytosol] + H+ [cytosol] + phosphate [cytosol] + D-Tagaturonate [cytosol]. D-Tagaturonate transport via ABC system, periplasmatic, no gene assigned.
- N-(2-Methyl-3-Chlorophenyl)-Anthranilic Acid [extracellular space] <-> N-(2-Methyl-3-Chlorophenyl)-Anthranilic Acid [periplasm]. N-(2-Methyl-3-Chlorophenyl)-Anthranilic Acid diffusion extracellular to periplasm, no gene assigned.
- H+ [periplasm] + N-(2-Methyl-3-Chlorophenyl)-Anthranilic Acid [periplasm] -> H+ [cytosol] + N-(2-Methyl-3-Chlorophenyl)-Anthranilic Acid [cytosol]. Glucuronate transport in via proton symport N-(2-Methyl-3-Chlorophenyl)-Anthranilic Acid, periplasmatic, no gene assigned.
- Taurine [extracellular space] <-> Taurine [periplasm]. Taurine diffusion extracellular to periplasm, no gene assigned.
- ATP [cytosol] + H2O [cytosol] + Taurine [periplasm] -> ADP [cytosol] + H+ [cytosol] + phosphate [cytosol] + Taurine [cytosol]. taurine transport via ABC system, periplasmatic (EC 3.6.3.36), no gene assigned.
- taurocholate [extracellular space] <-> taurocholate [periplasm]. Taurocholate diffusion extracellular to periplasm, no gene assigned.
- taurochenodeoxycholate [extracellular space] <-> taurochenodeoxycholate [periplasm]. taurochenodeoxycholate diffusion extracellular to periplasm, no gene assigned.
- Taurodeoxycholic acid [extracellular space] <-> Taurodeoxycholic acid [periplasm]. Taurodeoxycholic acid diffusion extracellular to periplasm, no gene assigned.
- Troglitazone Glucuronide [extracellular space] <-> Troglitazone Glucuronide [periplasm]. Troglitazone Glucuronide diffusion extracellular to periplasm, no gene assigned.
- H+ [periplasm] + Troglitazone Glucuronide [periplasm] -> H+ [cytosol] + Troglitazone Glucuronide [cytosol]. Glucuronate transport in via proton symport Troglitazone Glucuronide, periplasmatic, no gene assigned.
- Troglitazone [cytosol] -> Troglitazone [periplasm]. beta-glucuronidase reaction product export Troglitazone, periplasmatic, no gene assigned.
- Troglitazone [extracellular space] <-> Troglitazone [periplasm]. Troglitazone diffusion extracellular to periplasm, no gene assigned.
- 5,6,7,8-Tetrahydrofolate [cytosol] -> 5,6,7,8-Tetrahydrofolate [periplasm]. Tetrahydrofolate secretion, periplasmatic, no gene assigned.
- 5,6,7,8-Tetrahydrofolate [extracellular space] <-> 5,6,7,8-Tetrahydrofolate [periplasm]. 5,6,7,8-Tetrahydrofolate diffusion extracellular to periplasm, no gene assigned.
- Thiamin [extracellular space] <-> Thiamin [periplasm]. Thiamin diffusion extracellular to periplasm, no gene assigned.
- ATP [cytosol] + H2O [cytosol] + Thiamin [periplasm] -> ADP [cytosol] + H+ [cytosol] + phosphate [cytosol] + Thiamin [cytosol]. thiamine transport via ABC system, periplasmatic, no gene assigned.
- Thiamin [cytosol] -> Thiamin [periplasm]. Thiamine export via diffusion, periplasmatic, no gene assigned.
- L-threonine [extracellular space] <-> L-threonine [periplasm]. L-threonine diffusion extracellular to periplasm, no gene assigned.
- H+ [periplasm] + L-threonine [periplasm] <-> H+ [cytosol] + L-threonine [cytosol]. L-threonine reversible transport via proton symport, periplasmatic, no gene assigned.
- thiomethyl-sulphoxide-conjugate-acetaminophen [cytosol] -> thiomethyl-sulphoxide-conjugate-acetaminophen [periplasm]. beta-glucuronidase reaction product export thiomethyl-sulphoxide-conjugate-acetaminophen, periplasmatic, no gene assigned.
- thiomethyl-sulphoxide-conjugate-acetaminophen [extracellular space] <-> thiomethyl-sulphoxide-conjugate-acetaminophen [periplasm]. thiomethyl-sulphoxide-conjugate-acetaminophen diffusion extracellular to periplasm, no gene assigned.
- Thymidine [extracellular space] <-> Thymidine [periplasm]. Thymidine diffusion extracellular to periplasm, no gene assigned.
- H+ [periplasm] + Thymidine [periplasm] <-> H+ [cytosol] + Thymidine [cytosol]. Thymidine Transport in via Proton Symport Reversible, periplasmatic, no gene assigned.
- Sodium [periplasm] + Thymidine [periplasm] -> Sodium [cytosol] + Thymidine [cytosol]. Thymidine Transport in via Sodium Symport, periplasmatic, no gene assigned.
- Tolfenamic Acid 1A [cytosol] -> Tolfenamic Acid 1A [periplasm]. beta-glucuronidase reaction product export Tolfenamic Acid 1A, periplasmatic, no gene assigned.
- Tolfenamic Acid 1A [extracellular space] <-> Tolfenamic Acid 1A [periplasm]. Tolfenamic Acid 1A diffusion extracellular to periplasm, no gene assigned.
- Tolfenamic Acid 1B [cytosol] -> Tolfenamic Acid 1B [periplasm]. beta-glucuronidase reaction product export Tolfenamic Acid 1B, periplasmatic, no gene assigned.
- Tolfenamic Acid 1B [extracellular space] <-> Tolfenamic Acid 1B [periplasm]. Tolfenamic Acid 1B diffusion extracellular to periplasm, no gene assigned.
- Tolfenamic Acid 1X [cytosol] -> Tolfenamic Acid 1X [periplasm]. beta-glucuronidase reaction product export Tolfenamic Acid 1X, periplasmatic, no gene assigned.
- Tolfenamic Acid 1X [extracellular space] <-> Tolfenamic Acid 1X [periplasm]. Tolfenamic Acid 1X diffusion extracellular to periplasm, no gene assigned.
- Tolfenamic Acid 2A [cytosol] -> Tolfenamic Acid 2A [periplasm]. beta-glucuronidase reaction product export Tolfenamic Acid 2A, periplasmatic, no gene assigned.
- Tolfenamic Acid 2A [extracellular space] <-> Tolfenamic Acid 2A [periplasm]. Tolfenamic Acid 2A diffusion extracellular to periplasm, no gene assigned.
- Tolfenamic Acid 2 [cytosol] -> Tolfenamic Acid 2 [periplasm]. beta-glucuronidase reaction product export Tolfenamic Acid 2, periplasmatic, no gene assigned.
- Tolfenamic Acid 2 [extracellular space] <-> Tolfenamic Acid 2 [periplasm]. Tolfenamic Acid 2 diffusion extracellular to periplasm, no gene assigned.
- Tolfenamic Acid 3 [cytosol] -> Tolfenamic Acid 3 [periplasm]. beta-glucuronidase reaction product export Tolfenamic Acid 3, periplasmatic, no gene assigned.
- Tolfenamic Acid 3 [extracellular space] <-> Tolfenamic Acid 3 [periplasm]. Tolfenamic Acid 3 diffusion extracellular to periplasm, no gene assigned.
- Tolfenamic Acid 4 [cytosol] -> Tolfenamic Acid 4 [periplasm]. beta-glucuronidase reaction product export Tolfenamic Acid 4, periplasmatic, no gene assigned.
- Tolfenamic Acid 4 [extracellular space] <-> Tolfenamic Acid 4 [periplasm]. Tolfenamic Acid 4 diffusion extracellular to periplasm, no gene assigned.
- N-(2-Hydroxymethyl-3-Chlorophenyl)-Anthranilic Acid [extracellular space] <-> N-(2-Hydroxymethyl-3-Chlorophenyl)-Anthranilic Acid [periplasm]. N-(2-Hydroxymethyl-3-Chlorophenyl)-Anthranilic Acid  diffusion extracellular to periplasm, no gene assigned.
- H+ [periplasm] + N-(2-Hydroxymethyl-3-Chlorophenyl)-Anthranilic Acid [periplasm] -> H+ [cytosol] + N-(2-Hydroxymethyl-3-Chlorophenyl)-Anthranilic Acid [cytosol]. Glucuronate transport in via proton symport N-(2-Hydroxymethyl-3-Chlorophenyl)-Anthranilic Acid, periplasmatic, no gene assigned.
- N-(2-Hydroxymethyl-3-Chloro-4-Hydroxyphenyl)-Anthranilic Acid [extracellular space] <-> N-(2-Hydroxymethyl-3-Chloro-4-Hydroxyphenyl)-Anthranilic Acid [periplasm]. N-(2-Hydroxymethyl-3-Chloro-4-Hydroxyphenyl)-Anthranilic Acid  diffusion extracellular to periplasm, no gene assigned.
- H+ [periplasm] + N-(2-Hydroxymethyl-3-Chloro-4-Hydroxyphenyl)-Anthranilic Acid [periplasm] -> H+ [cytosol] + N-(2-Hydroxymethyl-3-Chloro-4-Hydroxyphenyl)-Anthranilic Acid [cytosol]. Glucuronate transport in via proton symport N-(2-Hydroxymethyl-3-Chloro-4-Hydroxyphenyl)-Anthranilic Acid, periplasmatic, no gene assigned.
- N-(2-Formyl-3-Chlorophenyl) Anthranilic Acid [extracellular space] <-> N-(2-Formyl-3-Chlorophenyl) Anthranilic Acid [periplasm]. N-(2-Formyl-3-Chlorophenyl) Anthranilic Acid  diffusion extracellular to periplasm, no gene assigned.
- H+ [periplasm] + N-(2-Formyl-3-Chlorophenyl) Anthranilic Acid [periplasm] -> H+ [cytosol] + N-(2-Formyl-3-Chlorophenyl) Anthranilic Acid [cytosol]. Glucuronate transport in via proton symport N-(2-Formyl-3-Chlorophenyl) Anthranilic Acid, periplasmatic, no gene assigned.
- Tolfenamic Acid M4A [extracellular space] <-> Tolfenamic Acid M4A [periplasm]. Tolfenamic Acid M4A diffusion extracellular to periplasm, no gene assigned.
- H+ [periplasm] + Tolfenamic Acid M4A [periplasm] -> H+ [cytosol] + Tolfenamic Acid M4A [cytosol]. Glucuronate transport in via proton symport Tolfenamic Acid M4A, periplasmatic, no gene assigned.
- N-(2-Methyl-3- Chloro-4-Hydroxyphenyl)-Anthranilic Acid [extracellular space] <-> N-(2-Methyl-3- Chloro-4-Hydroxyphenyl)-Anthranilic Acid [periplasm]. N-(2-Methyl-3- Chloro-4-Hydroxyphenyl)-Anthranilic Acid  diffusion extracellular to periplasm, no gene assigned.
- H+ [periplasm] + N-(2-Methyl-3- Chloro-4-Hydroxyphenyl)-Anthranilic Acid [periplasm] -> H+ [cytosol] + N-(2-Methyl-3- Chloro-4-Hydroxyphenyl)-Anthranilic Acid [cytosol]. Glucuronate transport in via proton symport N-(2-Methyl-3- Chloro-4-Hydroxyphenyl)-Anthranilic Acid, periplasmatic, no gene assigned.
- Tolfenamic Acid M5A [extracellular space] <-> Tolfenamic Acid M5A [periplasm]. Tolfenamic Acid M5A diffusion extracellular to periplasm, no gene assigned.
- H+ [periplasm] + Tolfenamic Acid M5A [periplasm] -> H+ [cytosol] + Tolfenamic Acid M5A [cytosol]. Glucuronate transport in via proton symport Tolfenamic Acid M5A, periplasmatic, no gene assigned.
- Tolfenamic Acid M5B [extracellular space] <-> Tolfenamic Acid M5B [periplasm]. Tolfenamic Acid M5B diffusion extracellular to periplasm, no gene assigned.
- H+ [periplasm] + Tolfenamic Acid M5B [periplasm] -> H+ [cytosol] + Tolfenamic Acid M5B [cytosol]. Glucuronate transport in via proton symport Tolfenamic Acid M5B, periplasmatic, no gene assigned.
- N-(2-Methyl-3-Chloro-5-Hydroxyphenyl)-Anthranilic Acid [extracellular space] <-> N-(2-Methyl-3-Chloro-5-Hydroxyphenyl)-Anthranilic Acid [periplasm]. N-(2-Methyl-3-Chloro-5-Hydroxyphenyl)-Anthranilic Acid  diffusion extracellular to periplasm, no gene assigned.
- H+ [periplasm] + N-(2-Methyl-3-Chloro-5-Hydroxyphenyl)-Anthranilic Acid [periplasm] -> H+ [cytosol] + N-(2-Methyl-3-Chloro-5-Hydroxyphenyl)-Anthranilic Acid [cytosol]. Glucuronate transport in via proton symport N-(2-Methyl-3-Chloro-5-Hydroxyphenyl)-Anthranilic Acid, periplasmatic, no gene assigned.
- N-(2-Methyl-3-Chloro-5-Hydroxyphenyl)-Anthranilic Acid [cytosol] -> N-(2-Methyl-3-Chloro-5-Hydroxyphenyl)-Anthranilic Acid [periplasm]. beta-glucuronidase reaction product export N-(2-Methyl-3-Chloro-5-Hydroxyphenyl)-Anthranilic Acid, periplasmatic, no gene assigned.
- N-(2-Carboxy-3-Chlorophenyl)-Anthranilic Acid [extracellular space] <-> N-(2-Carboxy-3-Chlorophenyl)-Anthranilic Acid [periplasm]. N-(2-Carboxy-3-Chlorophenyl)-Anthranilic Acid  diffusion extracellular to periplasm, no gene assigned.
- H+ [periplasm] + N-(2-Carboxy-3-Chlorophenyl)-Anthranilic Acid [periplasm] -> H+ [cytosol] + N-(2-Carboxy-3-Chlorophenyl)-Anthranilic Acid [cytosol]. Glucuronate transport in via proton symport N-(2-Carboxy-3-Chlorophenyl)-Anthranilic Acid, periplasmatic, no gene assigned.
- N-(2-Methyl-3-Chloro-4-Metoxyphenyl)-Anthranilic Acid [extracellular space] <-> N-(2-Methyl-3-Chloro-4-Metoxyphenyl)-Anthranilic Acid [periplasm]. N-(2-Methyl-3-Chloro-4-Metoxyphenyl)-Anthranilic Acid  diffusion extracellular to periplasm, no gene assigned.
- H+ [periplasm] + N-(2-Methyl-3-Chloro-4-Metoxyphenyl)-Anthranilic Acid [periplasm] -> H+ [cytosol] + N-(2-Methyl-3-Chloro-4-Metoxyphenyl)-Anthranilic Acid [cytosol]. Glucuronate transport in via proton symport N-(2-Methyl-3-Chloro-4-Metoxyphenyl)-Anthranilic Acid, periplasmatic, no gene assigned.
- Tolfenamic Acid [cytosol] -> Tolfenamic Acid [periplasm]. beta-glucuronidase reaction product export Tolfenamic Acid, periplasmatic, no gene assigned.
- Tolfenamic Acid [extracellular space] <-> Tolfenamic Acid [periplasm]. Tolfenamic Acid diffusion extracellular to periplasm, no gene assigned.
- Telmisartan Glucuronide [extracellular space] <-> Telmisartan Glucuronide [periplasm]. Telmisartan Glucuronide diffusion extracellular to periplasm, no gene assigned.
- H+ [periplasm] + Telmisartan Glucuronide [periplasm] -> H+ [cytosol] + Telmisartan Glucuronide [cytosol]. Glucuronate transport in via proton symport Telmisartan Glucuronide, periplasmatic, no gene assigned.
- Telmisartan [cytosol] -> Telmisartan [periplasm]. beta-glucuronidase reaction product export Telmisartan, periplasmatic, no gene assigned.
- Telmisartan [extracellular space] <-> Telmisartan [periplasm]. Telmisartan diffusion extracellular to periplasm, no gene assigned.
- thiomethyl-conjugate-acetaminophen [cytosol] -> thiomethyl-conjugate-acetaminophen [periplasm]. beta-glucuronidase reaction product export thiomethyl-conjugate-acetaminophen, periplasmatic, no gene assigned.
- thiomethyl-conjugate-acetaminophen [extracellular space] <-> thiomethyl-conjugate-acetaminophen [periplasm]. thiomethyl-conjugate-acetaminophen diffusion extracellular to periplasm, no gene assigned.
- Trimethylamine N-oxide [extracellular space] <-> Trimethylamine N-oxide [periplasm]. Trimethylamine N-oxide diffusion extracellular to periplasm, no gene assigned.
- trimethylamine [extracellular space] <-> trimethylamine [periplasm]. trimethylamine diffusion extracellular to periplasm, no gene assigned.
- Tolcapone N-Acetyl Amino Glucuronide [extracellular space] <-> Tolcapone N-Acetyl Amino Glucuronide [periplasm]. Tolcapone N-Acetyl Amino Glucuronide diffusion extracellular to periplasm, no gene assigned.
- H+ [periplasm] + Tolcapone N-Acetyl Amino Glucuronide [periplasm] -> H+ [cytosol] + Tolcapone N-Acetyl Amino Glucuronide [cytosol]. Glucuronate transport in via proton symport Tolcapone N-Acetyl Amino Glucuronide, periplasmatic, no gene assigned.
- Tolcapone N-Acetyl Amino Metabolite [cytosol] -> Tolcapone N-Acetyl Amino Metabolite [periplasm]. beta-glucuronidase reaction product export Tolcapone N-Acetyl Amino Metabolite, periplasmatic, no gene assigned.
- Tolcapone N-Acetyl Amino Metabolite [extracellular space] <-> Tolcapone N-Acetyl Amino Metabolite [periplasm]. Tolcapone N-Acetyl Amino Metabolite diffusion extracellular to periplasm, no gene assigned.
- Tolcapone Amine Glucuronide [extracellular space] <-> Tolcapone Amine Glucuronide [periplasm]. Tolcapone Amine Glucuronide diffusion extracellular to periplasm, no gene assigned.
- H+ [periplasm] + Tolcapone Amine Glucuronide [periplasm] -> H+ [cytosol] + Tolcapone Amine Glucuronide [cytosol]. Glucuronate transport in via proton symport Tolcapone Amine Glucuronide, periplasmatic, no gene assigned.
- Tolcapone Amine Derivative [cytosol] -> Tolcapone Amine Derivative [periplasm]. beta-glucuronidase reaction product export Tolcapone Amine Derivative, periplasmatic, no gene assigned.
- Tolcapone Amine Derivative [extracellular space] <-> Tolcapone Amine Derivative [periplasm]. Tolcapone Amine Derivative diffusion extracellular to periplasm, no gene assigned.
- Tolcapone 3-Beta-D-Glucuronide [extracellular space] <-> Tolcapone 3-Beta-D-Glucuronide [periplasm]. Tolcapone 3-Beta-D-Glucuronide diffusion extracellular to periplasm, no gene assigned.
- H+ [periplasm] + Tolcapone 3-Beta-D-Glucuronide [periplasm] -> H+ [cytosol] + Tolcapone 3-Beta-D-Glucuronide [cytosol]. Glucuronate transport in via proton symport Tolcapone 3-Beta-D-Glucuronide, periplasmatic, no gene assigned.
- Tolcapone [cytosol] -> Tolcapone [periplasm]. beta-glucuronidase reaction product export Tolcapone?Ñ?è, periplasmatic, no gene assigned.
- Tolcapone [extracellular space] <-> Tolcapone [periplasm]. Tolcapone?Ñ?è diffusion extracellular to periplasm, no gene assigned.
- Tempol Hydroxylamine [cytosol] -> Tempol Hydroxylamine [periplasm]. beta-glucuronidase reaction product export Tempol Hydroxylamine, periplasmatic, no gene assigned.
- Tempol Hydroxylamine [extracellular space] <-> Tempol Hydroxylamine [periplasm]. Tempol Hydroxylamine diffusion extracellular to periplasm, no gene assigned.
- Tempol 1-O-Glucuronide And 4-O-Glucoside [extracellular space] <-> Tempol 1-O-Glucuronide And 4-O-Glucoside [periplasm]. Tempol 1-O-Glucuronide And 4-O-Glucoside diffusion extracellular to periplasm, no gene assigned.
- H+ [periplasm] + Tempol 1-O-Glucuronide And 4-O-Glucoside [periplasm] -> H+ [cytosol] + Tempol 1-O-Glucuronide And 4-O-Glucoside [cytosol]. Glucuronate transport in via proton symport Tempol 1-O-Glucuronide And 4-O-Glucoside, periplasmatic, no gene assigned.
- Tempol 4-O-Glucuronide [extracellular space] <-> Tempol 4-O-Glucuronide [periplasm]. Tempol 4-O-Glucuronide diffusion extracellular to periplasm, no gene assigned.
- H+ [periplasm] + Tempol 4-O-Glucuronide [periplasm] -> H+ [cytosol] + Tempol 4-O-Glucuronide [cytosol]. Glucuronate transport in via proton symport Tempol 4-O-Glucuronide, periplasmatic, no gene assigned.
- Tempol 4-O-Glucoside [cytosol] -> Tempol 4-O-Glucoside [periplasm]. beta-glucuronidase reaction product export Tempol 4-O-Glucoside, periplasmatic, no gene assigned.
- Tempol 4-O-Glucoside [extracellular space] <-> Tempol 4-O-Glucoside [periplasm]. Tempol 4-O-Glucoside diffusion extracellular to periplasm, no gene assigned.
- Trehalose [extracellular space] <-> Trehalose [periplasm]. Trehalose diffusion extracellular to periplasm, no gene assigned.
- Phosphoenolpyruvate [cytosol] + Trehalose [periplasm] -> Pyruvate [cytosol] + alpha,alpha-Trehalose 6-phosphate [cytosol]. trehalose transport via PEP:Pyr PTS, periplasmatic (EC 2.7.1.69), no gene assigned.
- L-tryptophan [extracellular space] <-> L-tryptophan [periplasm]. L-tryptophan diffusion extracellular to periplasm, no gene assigned.
- H+ [periplasm] + L-tryptophan [periplasm] <-> H+ [cytosol] + L-tryptophan [cytosol]. L-tryptophan reversible transport via proton symport, periplasmatic, no gene assigned.
- thiomethyl-sulphoxide-acetaminophen-glucuronide [extracellular space] <-> thiomethyl-sulphoxide-acetaminophen-glucuronide [periplasm]. thiomethyl-sulphoxide-acetaminophen-glucuronide diffusion extracellular to periplasm, no gene assigned.
- H+ [periplasm] + thiomethyl-sulphoxide-acetaminophen-glucuronide [periplasm] -> H+ [cytosol] + thiomethyl-sulphoxide-acetaminophen-glucuronide [cytosol]. Glucuronate transport in via proton symport thiomethyl-sulphoxide-acetaminophen-glucuronide, periplasmatic, no gene assigned.
- thiosulfate(2-) [extracellular space] <-> thiosulfate(2-) [periplasm]. thiosulfate(2-) diffusion extracellular to periplasm, no gene assigned.
- ATP [cytosol] + H2O [cytosol] + thiosulfate(2-) [periplasm] -> ADP [cytosol] + H+ [cytosol] + phosphate [cytosol] + thiosulfate(2-) [cytosol]. thiosulfate transport via ABC system, periplasmatic (EC 3.6.3.25), no gene assigned.
- tetradecanoate (n-C14:0) [extracellular space] <-> tetradecanoate (n-C14:0) [periplasm]. tetradecanoate (n-C14:0) diffusion extracellular to periplasm, no gene assigned.
- H+ [periplasm] + tetradecanoate (n-C14:0) [periplasm] -> H+ [cytosol] + tetradecanoate (n-C14:0) [cytosol]. Tetradecanoate transport via proton symport, periplasmatic, no gene assigned.
- L-tyrosine [extracellular space] <-> L-tyrosine [periplasm]. L-tyrosine diffusion extracellular to periplasm, no gene assigned.
- H+ [periplasm] + L-tyrosine [periplasm] <-> H+ [cytosol] + L-tyrosine [cytosol]. L-tyrosine reversible transport via proton symport, periplasmatic, no gene assigned.
- uracil [extracellular space] <-> uracil [periplasm]. uracil diffusion extracellular to periplasm, no gene assigned.
- H+ [periplasm] + uracil [periplasm] -> H+ [cytosol] + uracil [cytosol]. uracil transport in via proton symport, periplasmatic, no gene assigned.
- Uridine [extracellular space] <-> Uridine [periplasm]. Uridine diffusion extracellular to periplasm, no gene assigned.
- H+ [periplasm] + Uridine [periplasm] <-> H+ [cytosol] + Uridine [cytosol]. Uridine Transport in via Proton Symport Reversible, periplasmatic, no gene assigned.
- Sodium [periplasm] + Uridine [periplasm] -> Sodium [cytosol] + Uridine [cytosol]. Uridine Transport in via Sodium Symport, periplasmatic, no gene assigned.
- L-valine [extracellular space] <-> L-valine [periplasm]. L-valine diffusion extracellular to periplasm, no gene assigned.
- ATP [cytosol] + H2O [cytosol] + L-valine [periplasm] -> ADP [cytosol] + H+ [cytosol] + phosphate [cytosol] + L-valine [cytosol]. L-valine transport via ABC system, periplasmatic, no gene assigned.
- H+ [periplasm] + L-valine [periplasm] <-> H+ [cytosol] + L-valine [cytosol]. L-valine reversible transport via proton symport, periplasmatic, no gene assigned.
- Xanthine [extracellular space] <-> Xanthine [periplasm]. Xanthine diffusion extracellular to periplasm, no gene assigned.
- H+ [periplasm] + Xanthine [periplasm] -> H+ [cytosol] + Xanthine [cytosol]. xanthine transport in via proton symport, periplasmatic, no gene assigned.
- aldehydo-D-xylose [extracellular space] <-> aldehydo-D-xylose [periplasm]. aldehydo-D-xylose diffusion extracellular to periplasm, no gene assigned.
- ATP [cytosol] + H2O [cytosol] + aldehydo-D-xylose [periplasm] -> ADP [cytosol] + H+ [cytosol] + phosphate [cytosol] + aldehydo-D-xylose [cytosol]. D-xylose transport via ABC system, periplasmatic, no gene assigned.
- aldehydo-D-xylose [periplasm] <-> aldehydo-D-xylose [cytosol]. D-Xylose Reversible Transport, periplasmatic, no gene assigned.
- Zinc [extracellular space] <-> Zinc [periplasm]. Zinc diffusion extracellular to periplasm, no gene assigned.
- ATP [cytosol] + H2O [cytosol] + Zinc [periplasm] -> ADP [cytosol] + H+ [cytosol] + phosphate [cytosol] + Zinc [cytosol]. zinc transport via ABC system, periplasmatic (EC 3.6.3.5), no gene assigned.